HOT1A3_Union_nogap_model_SEED_model (wosnat/HOT1A3-model): Ascorbate and aldarate metabolism
Organism: an organism or community that the file does not name
7 reactions and 9 genes.
The model file names no subsystems; reactions are grouped by the subsystem or pathway that their identifiers have in BiGG, VMH, KEGG or MetaCyc, so a group may be only a fragment of its pathway.

reaction | equation | compartment | EC | gene rule | PMID
UDP-glucuronate glucuronohydrolase | H2O + UDPglucuronate <-> UDP + Glucuronate | cytosol_0 | 2.4.1.17, 3.2.1.- | ACZ81_RS05035 | -
galactarate hydro lyase 5 dehydro 4 deoxy D glucarate forming | D-Mucic acid -> H2O + 5-Dehydro-4-deoxy-D-glucarate | cytosol_0 | 4.2.1.42 | ACZ81_RS17040 or ACZ81_RS13705 | -
D-Glucuronolactone:NAD+ oxidoreductase | 2 H2O + NAD + Glucurone -> NADH + 3 H+ + D-Glucarate | cytosol_0 | 1.2.1.3 | ACZ81_RS02375 | -
rxn07493 | Phosphate + H+ + GDP-L-galactose <-> GDP + L-Galactose 1-phosphate | cytosol_0 | 2.7.7.-, 2.7.7.69 | ACZ81_RS04530 | -
rxn07489 | H2O + L-Galactose 1-phosphate -> Phosphate + H+ + L-Galactose | cytosol_0 | 3.1.3.-, 3.1.3.93 | ACZ81_RS15125 | -
L-Gulono-1,4-lactone lactonohydrolase | H2O + L-Gulonolactone <-> H+ + Gulonate | cytosol_0 | 3.1.1.17, 3.1.1.25 | ACZ81_RS18745 or ACZ81_RS07285 | -
2-Dehydro-3-deoxy-L-arabinonate hydro-lyase | 2-Dehydro-3-deoxy-L-pentonate -> H2O + 2,5-Dioxopentanoate | cytosol_0 | 4.2.1.141, 4.2.1.43 | ACZ81_RS17155 | -